One subsystem of outputC (diCenzo-GC/Tn-Core), a genome-scale metabolic model of an organism or community that the file does not name: 3 reactions and 2 genes.
The model file names no subsystems; reactions are grouped by the subsystem or pathway that their identifiers have in BiGG, VMH, KEGG or MetaCyc, so a group may be only a fragment of its pathway.

1. sn-Glycerol-3-phosphate:(acceptor) 2-oxidoreductase, EC 1.1.5.3, 1.1.99.5
   Glycerol-3-phosphate + FAD ⇌ Glycerone-phosphate + FADH2  (cytosol)
   Genes: smc02520

2. sn-Glycerol-3-phosphate:NADP+ 2-oxidoreductase, EC 1.1.1.94
   NADP + Glycerol-3-phosphate ⇌ H+ + NADPH + Glycerone-phosphate  (cytosol)
   Genes: smc03229

3. sn-Glycerol-3-phosphate:NAD+ 2-oxidoreductase, EC 1.1.1.8, 1.1.1.94
   NAD + Glycerol-3-phosphate ⇌ H+ + NADH + Glycerone-phosphate  (cytosol)
   Genes: smc03229

Genes: smc02520, smc03229

Subsystem: Glycerophospholipid metabolism